One subsystem of EMBL GEMs Corynebacterium pseudodiphtheriticum DSM 44287, a genome-scale metabolic model of Corynebacterium pseudodiphtheriticum DSM 44287: 50 reactions and 26 genes.
The model file names no subsystems; reactions are grouped by the subsystem or pathway that their identifiers have in BiGG, VMH, KEGG or MetaCyc, so a group may be only a fragment of its pathway.

reaction | equation | compartment | EC | gene rule | PMID
2hh24dd hydratase | H2O + 2-Hydroxyhepta-2-4-dienedioate -> 2,4-Dihydroxyhept-2-enedioate | cytosol | - | WP_027018359.1 | -
2,4-dihydroxyhept-2-ene-1,7-dioic acid aldolase | 2,4-Dihydroxyhept-2-enedioate -> Pyruvate + Succinic semialdehyde | cytosol | 4.1.2.52 | WP_027018358.1 | -
Acetaldehyde:ferredoxin oxidoreductase | Acetaldehyde + H2O + Ferredoxin (oxidized form 4:2) -> Acetate + 3 H+ + Ferredoxin (reduced form 4:2) | cytosol | - | - | -
Pyruvate synthase | 2-Oxobutanoate + CoA + Ferredoxin (oxidized form 4:2) <-> CO2 + H+ + Propanoyl-CoA + Ferredoxin (reduced form 4:2) | cytosol | - | - | -
4-methyl-2-oxopentaoate dehydrogenase (ferredoxin) | 4-Methyl-2-oxopentanoate + CoA + Ferredoxin (oxidized form 4:2) <-> CO2 + H+ + Isovaleryl-CoA + Ferredoxin (reduced form 4:2) | cytosol | - | - | -
3-oxoacid CoA-transferase (Succinyl-CoA: 3-methylbutanoate) | Succinyl-CoA + 3-Methylbutanoic acid <-> Succinate + Isovaleryl-CoA | cytosol | - | - | -
Propanoyl-CoA: succinate CoA-transferase | Propanoyl-CoA + Succinate -> Propionate (n-C3:0) + Succinyl-CoA | cytosol | 2.8.3.1 | WP_021354028.1 | -
Acetate-CoA ligase (ADP-forming) | ATP + CoA + Propionate (n-C3:0) -> ADP + Phosphate + Propanoyl-CoA | cytosol | 6.2.1.13 | - | -
N-Acetylneuraminate lyase | N-Acetylneuraminate -> N-Acetyl-D-mannosamine + Pyruvate | cytosol | 4.1.3.3 | WP_023019261.1 | -
N-acetylglucosamine-6-phosphate deacetylase | N-Acetyl-D-glucosamine 6-phosphate + H2O -> Acetate + D-Glucosamine 6-phosphate | cytosol | 3.5.1.25 | WP_035000762.1 | -
Glucosamine-6-phosphate deaminase | D-Glucosamine 6-phosphate + H2O -> D-Fructose 6-phosphate + Ammonium | cytosol | 3.5.99.6 | WP_027018277.1 | -
Mannose-6-phosphate isomerase | D-Mannose 6-phosphate <-> D-Fructose 6-phosphate | cytosol | 5.3.1.8 | WP_027017993.1 | -
Alcohol dehydrogenase (methanol) | Methanol + NAD+ <-> Formaldehyde + H+ + NADH | cytosol | 1.1.1.244 | WP_027017447.1 | -
Alcohol dehydrogenase (glycerol) | D-Glyceraldehyde + H+ + NADH <-> Glycerol + NAD+ | cytosol | 1.1.1.72 | - | -
Glycerol kinase | ATP + Glycerol -> ADP + Glycerol 3-phosphate + H+ | cytosol | 2.7.1.30 | WP_027017419.1 | -
Aldehyde dehydrogenase (phenylacetaldehyde, NAD) | H2O + NAD+ + Phenylacetaldehyde <-> 2 H+ + NADH + Phenylacetic acid | cytosol | 1.2.1.5 | WP_035000696.1 | -
Aldehyde dehydrogenase (acetaldehyde, NAD) | Acetaldehyde + H2O + NAD+ -> Acetate + 2 H+ + NADH | cytosol | 1.2.1.5 | WP_027018235.1 or WP_035000696.1 | -
Aldehyde dehydrogenase (acetaldehyde, NADP) | Acetaldehyde + H2O + NADP+ -> Acetate + 2 H+ + NADPH | cytosol | 1.2.1.5 | WP_027018235.1 | -
Aldehyde dehydrogenase (propanal, NADP) | H2O + NADP+ + Propanal -> 2 H+ + NADPH + Propionate (n-C3:0) | cytosol | - | WP_027018235.1 | -
Cytidine hydrolase | Cytidine + H2O -> Cytosine + D-Ribose | cytosol | 3.2.2.8 | WP_035000730.1 | -
Ribokinase | ATP + D-Ribose -> ADP + H+ + Alpha-D-Ribose 5-phosphate | cytosol | 2.7.1.15 | - | -
Galactokinase | ATP + D-Galactose <-> ADP + Alpha-D-Galactose 1-phosphate + H+ | cytosol | 2.7.1.6 | WP_027018353.1 | -
Gluconokinase | ATP + D-Gluconate -> 6-Phospho-D-gluconate + ADP + H+ | cytosol | 2.7.1.12 | WP_027017569.1 | -
Hydroxypyruvate reductase (NADH) | H+ + Hydroxypyruvate + NADH -> (R)-Glycerate + NAD+ | cytosol | 1.1.1.81 | WP_027018007.1 | -
Hydroxypyruvate reductase (NADPH) | H+ + Hydroxypyruvate + NADPH -> (R)-Glycerate + NADP+ | cytosol | 1.1.1.81 | WP_027018007.1 | -
B-galactosidase | H2O + Lactose -> D-Galactose + D-Glucose | periplasm | 3.2.1.23 | - | -
Lactaldehyde dehydrogenase | H2O + L-Lactaldehyde + NAD+ -> 2 H+ + L-Lactate + NADH | cytosol | 1.2.1.22 | WP_027017546.1 or WP_027018235.1 | -
Lacaldehyde reductase (S-propane-1,2-diol forming) | H+ + L-Lactaldehyde + NADH <-> (S)-Propane-1,2-diol + NAD+ | cytosol | 1.1.1.77 | - | -
Maltodextrin phosphorylase (maltoheptaose) | Maltoheptaose + Phosphate <-> D-Glucose 1-phosphate + Maltohexaose | cytosol | 2.4.1.1 | - | -
Maltodextrin phosphorylase (maltopentaose) | Maltopentaose + Phosphate <-> D-Glucose 1-phosphate + Maltotetraose | cytosol | 2.4.1.1 | - | -
Maltodextrin phosphorylase (maltohexaose) | Maltohexaose + Phosphate <-> D-Glucose 1-phosphate + Maltopentaose | cytosol | 2.4.1.1 | - | -
Maltodextrin glucosidase (maltotetraose) | H2O + Maltotetraose -> D-Glucose + Maltotriose | cytosol | - | - | -
Maltodextrin glucosidase (maltotriose) | H2O + Maltotriose -> D-Glucose + Maltose | cytosol | 3.2.1.20 | - | -
2-oxopent-4-enoate hydratase | H2O + 2-Oxopent-4-enoate -> 4-Hydroxy-2-oxopentanoate | cytosol | 4.2.1.80 | WP_027018359.1 | -
Ring 1,2-phenylacetyl-CoA epoxidase (NADPH) | H+ + NADPH + O2 + Phenylacetyl-CoA -> H2O + NADP+ + Ring 1,2-epoxyphenylacetyl-CoA | cytosol | - | - | -
Ring 1,2-epoxyphenylacetyl-CoA isomerase (oxepin-CoA forming) | Ring 1,2-epoxyphenylacetyl-CoA <-> 2-oxepin-2(3H)-ylideneacetyl-CoA | cytosol | - | WP_035000638.1 | -
Oxepin-CoA hydrolase/ 3-oxo-5,6-dehydrosuberyl-CoA semialdehyde dehydrogenase (NADP+) | 2-oxepin-2(3H)-ylideneacetyl-CoA + 2 H2O + NADP+ -> 3-oxo-5,6-dehydrosuberyl-CoA + 2 H+ + NADPH | cytosol | - | - | -
3-oxo-5,6-dehydrosuberyl-CoA thiolase | 3-oxo-5,6-dehydrosuberyl-CoA + CoA -> 2,3-dehydroadipyl-CoA + Acetyl-CoA | cytosol | 2.3.1.223 | WP_035000638.1 and WP_051619252.1 | -
2,3-dehydroadipyl-CoA hydratase | 2,3-dehydroadipyl-CoA + H2O <-> (3S)-3-Hydroxyadipyl-CoA | cytosol | 4.2.1.17 | - | -
3-hydroxyadipyl-CoA dehydrogenase (NAD+) | (3S)-3-Hydroxyadipyl-CoA + NAD+ <-> H+ + NADH + 3-Oxoadipyl-CoA | cytosol | 1.1.1.35 | - | -
Phosphomannomutase | D-Mannose 1-phosphate <-> D-Mannose 6-phosphate | cytosol | 5.4.2.8 | WP_023018986.1 or WP_027017994.1 | -
Mannose 6-phosphate phosphatase | H2O + D-Mannose 6-phosphate -> D-Mannose + Phosphate | cytosol | - | WP_027017323.1 | -
Hexokinase (D-mannose:ATP) | ATP + D-Mannose -> ADP + H+ + D-Mannose 6-phosphate | cytosol | 2.7.1.7 | - | -
Alpha,alpha-trehalose-phosphate synthase (UDP-forming) | D-Glucose 6-phosphate + UDPglucose -> H+ + Alpha,alpha'-Trehalose 6-phosphate + UDP | cytosol | 2.4.1.15 | WP_051619355.1 | -
Trehalose-phosphatase | H2O + Alpha,alpha'-Trehalose 6-phosphate -> Phosphate + Trehalose | cytosol | 3.1.3.12 | WP_051619371.1 | -
Alpha,alpha-trehalase | H2O + Trehalose -> 2 D-Glucose | cytosol | 3.2.1.28 | - | -
UDPglucose 4-epimerase | UDPglucose <-> UDPgalactose | cytosol | 5.1.3.2 | L9H78_RS00645 or WP_027017896.1 | -
Uridine hydrolase | H2O + Uridine -> D-Ribose + Uracil | cytosol | 3.2.2.3 | WP_035000730.1 | -
Formyl-CoA Transferase | Formyl-CoA + Oxalate <-> Formate + Oxalyl-CoA | cytosol | 2.8.3.16 | WP_023019166.1 | -
Oxalyl-CoA decarboxylase | H+ + Oxalyl-CoA -> CO2 + Formyl-CoA | cytosol | 4.1.1.8 | - | -

Subsystem: Alternate Carbon Metabolism